One subsystem of AGORA2 Staphylococcus aureus subsp aureus 21232, a genome-scale metabolic model of Staphylococcus aureus subsp aureus 21232, version 2.01: 21 reactions and 21 genes.

1. aconitase (half-reaction A, Citrate hydro-lyase), EC 4.2.1.3
   Citrate <=> cis-Aconitate + H2O  (cytosol)
   Genes: unknown gene and SA21232_RS11700
   MetaNetX MNXR443

2. aconitase (half-reaction B, Isocitrate hydro-lyase), EC 4.2.1.3
   cis-Aconitate + H2O <=> Isocitrate  (cytosol)
   Genes: unknown gene and SA21232_RS11700
   MetaNetX MNXR30609

3. isocitrate dehydrogenase NAD irreversible
   Isocitrate + NAD+ => 2-Oxoglutarate + CO2 + NADH  (cytosol)

4. 2-oxoglutarate synthase (rev), EC 1.2.7.3
   CO2 + Reduced ferredoxin + Succinyl-CoA <=> 2-Oxoglutarate + CoA + Oxidized ferredoxin + H+  (cytosol)
   Genes: 904737.3.386_14.peg
   MetaNetX MNXR84838

5. 2-oxoglutarate dehydrogenase, EC 1.2.4.2
   2-Oxoglutarate + H+ + Thiamine diphosphate => 3-Carboxy-1-hydroxypropyl-ThPP + CO2  (cytosol)
   Genes: 904737.3.2385_12.peg or 904737.3.2386_11.peg
   MetaNetX MNXR70375

6. 3-Carboxy-1-hydroxypropyl-ThPP:lipoamide, EC 1.2.4.2
   3-Carboxy-1-hydroxypropyl-ThPP + lipoamide <=> S-Succinyldihydrolipoamide + Thiamine diphosphate  (cytosol)
   Genes: 904737.3.2385_12.peg or 904737.3.2386_11.peg
   MetaNetX MNXR79613

7. Isocitrate Dehydrogenase (NADP), EC 1.1.1.42
   Isocitrate + NADP+ => 2-Oxoglutarate + CO2 + NADPH  (cytosol)
   Genes: 904737.3.1215_7.peg

8. Oxaloacetate synthase, reversible, EC 2.3.3.1, 2.3.3.3, 4.1.3.7
   Citrate + CoA + H+ <=> Acetyl-CoA + H2O + Oxaloacetate  (cytosol)
   Genes: 904737.3.1216.peg
   MetaNetX MNXR1298

9. Malate Dehydrogenase, EC 1.1.1.299, 1.1.1.37
   L-malate + NAD+ <=> H+ + NADH + Oxaloacetate  (cytosol)
   Genes: 904737.3.1637_38.peg or 904737.3.2293_38.peg
   Rhea 21435; KEGG R00342; MetaNetX MNXR101439

10. phosphoenolpyruvate carboxykinase, EC 4.1.1.49
   ATP + Oxaloacetate => ADP + CO2 + Phosphoenolpyruvate  (cytosol)
   Genes: 904737.3.956_20.peg

11. succinate dehyrdogenase, EC 1.3.99.1
   FADH2 + Ubiquinone-8 <=> FAD + Ubiquinol-8  (cytosol)
   Genes: (SA21232_RS06495 and SA21232_RS06490) or SA21232_RS06500
   MetaNetX MNXR84240

12. fumarate reductase, EC 1.3.99.1
   Fumarate + Ubiquinol-8 => Ubiquinone-8 + Succinate  (cytosol)

13. succinate dehydrogenase, EC 1.3.5.2
   FAD + Succinate <=> FADH2 + Fumarate  (cytosol)
   Genes: SA21232_RS06500 and SA21232_RS06490 and SA21232_RS06495
   MetaNetX MNXR82874

14. Fumarase, EC 4.2.1.2
   Fumarate + H2O <=> L-malate  (cytosol)
   Genes: 904737.3.2437_36.peg
   Rhea 12463; KEGG R01082; MetaNetX MNXR99705

15. (S)-Malate:FAD oxidoreductase, irreversible
   FAD + L-malate => FADH2 + Oxaloacetate  (cytosol)
   Genes: SA21232_RS12285 or SA21232_RS16990

16. Malate dehydrogenase (ubiquinone 8 as acceptor), EC 1.1.5.4
   L-malate + Ubiquinone-8 => Oxaloacetate + Ubiquinol-8  (cytosol)
   Genes: 904737.3.2572_40.peg
   MetaNetX MNXR69427

17. Malate dehydrogenase (menaquinone 8 as acceptor), EC 1.1.5.4
   L-malate + Menaquinone 8 => Menaquinol 8 + Oxaloacetate  (cytosol)
   Genes: 904737.3.2572_40.peg
   MetaNetX MNXR26688

18. succinate dehydrogenase (irreversible), EC 1.3.5.2
   Ubiquinone-8 + Succinate => Fumarate + Ubiquinol-8  (cytosol)
   Genes: 904737.3.496_28.peg or 904737.3.497_27.peg or 904737.3.498_32.peg
   MetaNetX MNXR69008

19. succinate dehydrogenase (irreversible) (menaquinone8)
   Menaquinone 8 + Succinate => Fumarate + Menaquinol 8  (cytosol)
   Genes: 904737.3.496_28.peg or 904737.3.497_27.peg or 904737.3.498_32.peg

20. succinyl-CoA synthetase (ADP-forming), EC 6.2.1.5
   ATP + CoA + Succinate <=> ADP + phosphate + Succinyl-CoA  (cytosol)
   Genes: 904737.3.430_20.peg or 904737.3.431_21.peg
   MetaNetX MNXR4958

21. succinyl-CoA:enzyme N6-(dihydrolipoyl)lysine S-succinyltransferase, irreversible
   dihydrolipoamide + Succinyl-CoA => S-Succinyldihydrolipoamide + CoA  (cytosol)
   Genes: 904737.3.2385_12.peg or 904737.3.2386_11.peg

Genes: 904737.3.2385_12.peg, 904737.3.2386_11.peg, SA21232_RS11700, 904737.3.2437_36.peg, 904737.3.1215_7.peg, SA21232_RS12285, SA21232_RS16990, 904737.3.1637_38.peg, 904737.3.2293_38.peg, 904737.3.2572_40.peg, 904737.3.1216.peg, 904737.3.386_14.peg, 904737.3.956_20.peg, SA21232_RS06500, SA21232_RS06490, SA21232_RS06495, 904737.3.496_28.peg, 904737.3.497_27.peg, 904737.3.498_32.peg, 904737.3.430_20.peg, 904737.3.431_21.peg

Subsystem: Citric acid cycle